CP043179 (sDiegoMart/coralme): Inorganic Ion Transport and Metabolism
Organism: an organism or community that the file does not name
51 reactions and 69 genes.
The model file names no subsystems; reactions are grouped by the subsystem or pathway that their identifiers have in BiGG, VMH, KEGG or MetaCyc, so a group may be only a fragment of its pathway.

1. Cuprous Oxidase (Cu+1), EC 1.16.3.-
   4 H+ + O2 + 4 Cu+ => 2 H2O + 4 Cu2+  (periplasm)
   Genes: G_PA14_37790 and G_PA14_37810

2. Copper transport in via permease (no H+)
   Cu2+ [periplasm] => Cu2+ [cytosol]

3. Copper (Cu+2) ABC transporter (periplasm), EC 3.6.3.-, 3.6.3.4, 3.6.3.54
   ATP [cytosol] + H2O [cytosol] + Cu2+ [cytosol] => ADP [cytosol] + Phosphate [cytosol] + H+ [cytosol] + Cu2+ [periplasm]
   Genes: G_PA14_13170

4. FMNH2-dependent monooxygenase, EC 1.14.14.5
   O2 + Reduced FMN + Isethionic acid => H2O + H+ + Sulfite + FMN + Glycolaldehyde  (cytosol)
   Genes: G_PA14_19560 or G_PA14_12710

5. FMNH2-dependent monooxygenase (methanesulfonate), EC 1.14.14.34, 1.14.14.5
   O2 + Reduced FMN + Methanesulfonate => H2O + H+ + Formaldehyde + Sulfite + FMN  (cytosol)
   Genes: G_PA14_19560 or G_PA14_34190

6. FMNH2-dependent monooxygenase (ethanesulfonate), EC 1.14.14.5
   O2 + Reduced FMN + Ethanesulfonate => H2O + H+ + Sulfite + Acetaldehyde + FMN  (cytosol)
   Genes: G_PA14_19560 or G_PA14_34190

7. FMNH2-dependent monooxygenase (butanesulfonate), EC 1.14.14.5
   O2 + Reduced FMN + Butanesulfonate => H2O + H+ + Sulfite + FMN + Butanal  (cytosol)
   Genes: G_PA14_19560 or G_PA14_34190

8. FMNH2-dependent monooxygenase (sulfoacetate), EC 1.14.14.5
   O2 + Reduced FMN + Sulfoacetate => H2O + H+ + Sulfite + FMN + Glyoxylate  (cytosol)
   Genes: G_PA14_19560 or G_PA14_34190

9. Iron transport from ferric-dicitrate via ABC system (periplasm), EC 3.6.3.34
   ATP [cytosol] + H2O [cytosol] + Fe(III)dicitrate [periplasm] => ADP [cytosol] + Phosphate [cytosol] + H+ [cytosol] + 2 Citrate [cytosol] + Fe3+ [cytosol]
   Genes: G_PA14_26360 and G_PA14_26400 and G_PA14_26390

10. Ferric 2,3-dihydroxybenzoylserine transport via ABC system (periplasm), EC 3.6.3.34
   ATP [cytosol] + H2O [cytosol] + Ferric 2,3-dihydroxybenzoylserine [periplasm] => ADP [cytosol] + Phosphate [cytosol] + H+ [cytosol] + Ferric 2,3-dihydroxybenzoylserine [cytosol]
   Genes: G_PA14_10160 and G_PA14_10170 and G_PA14_10140 and G_PA14_10180

11. Release of Fe(III) from ferric 2,3-dihydroxybenzoylserine
   Ferric 2,3-dihydroxybenzoylserine => Fe3+ + 2,3-dihydroxybenzoylserine  (cytosol)

12. Fe-enterobactin transport via ABC system (periplasm), EC 3.6.3.34
   ATP [cytosol] + H2O [cytosol] + Fe-enterobactin [periplasm] => ADP [cytosol] + Phosphate [cytosol] + H+ [cytosol] + Fe-enterobactin [cytosol]
   Genes: G_PA14_10170 and G_PA14_10180 and G_PA14_10160 and G_PA14_10140

13. Enterochelin transport (secretion periplasm)
   H+ [periplasm] + Enterochelin [periplasm] => H+ [cytosol] + Enterochelin [extracellular space]
   Genes: G_PA14_65750

14. Enterobactin Fe(III) binding (spontaneous)
   Fe3+ + Enterochelin => Fe-enterobactin  (extracellular space)
   Genes: G_PA_s0001

15. Mercury (Hg+2) transport out via proton antiport (periplasm)
   H+ [periplasm] + Hg2+ [cytosol] => H+ [cytosol] + Hg2+ [periplasm]
   Genes: G_PA14_12610

16. Magnesium (+2) transport in via diffusion
   Magnesium [periplasm] => Magnesium [cytosol]
   Genes: G_PA14_52460 or G_PA14_12300

17. Magnesium (Mg+2) ABC transporter (ubtake, periplasm), EC 3.6.3.2
   ATP [cytosol] + H2O [cytosol] + Magnesium [periplasm] => ADP [cytosol] + Phosphate [cytosol] + H+ [cytosol] + Magnesium [cytosol]
   Genes: G_PA14_63800

18. Molybdate transport via ABC system (periplasm), EC 3.6.3.29
   ATP [cytosol] + H2O [cytosol] + Molybdate [periplasm] => ADP [cytosol] + Phosphate [cytosol] + H+ [cytosol] + Molybdate [cytosol]
   Genes: G_PA14_40390 and G_PA14_40410 and G_PA14_40420

19. Sodium proton antiporter (H:NA is 1.5) (periplasm)
   3 H+ [periplasm] + 2 Sodium [cytosol] => 3 H+ [cytosol] + 2 Sodium [periplasm]
   Genes: G_PA14_41000

20. Sodium transport out via proton antiport (cytoplasm to periplasm)
   H+ [periplasm] + Sodium [cytosol] => H+ [cytosol] + Sodium [periplasm]
   Genes: G_PA14_13620 or G_PA14_16030 or G_PA14_17010

21. Ammonia reversible transport (periplasm)
   Ammonium [periplasm] <=> Ammonium [cytosol]
   Genes: G_PA14_69795 or G_PA14_24780

22. NO transport (diffusion)
   Nitric oxide [periplasm] <=> Nitric oxide [cytosol]

23. O2 transport via diffusion (periplasm)
   O2 [periplasm] <=> O2 [cytosol]
   Genes: G_PA_s0001

24. Phosphate reversible transport via symport (periplasm)
   H+ [periplasm] + Phosphate [periplasm] <=> Phosphate [cytosol] + H+ [cytosol]
   Genes: G_PA14_55770 or G_PA14_05870

25. Phosphate transport via ABC system (uptake, periplasm), EC 3.6.3.27
   ATP [cytosol] + H2O [cytosol] + Phosphate [periplasm] => ADP [cytosol] + 2 Phosphate [cytosol] + H+ [cytosol]
   Genes: G_PA14_70830 and G_PA14_70810 and G_PA14_70850 and G_PA14_70860

26. Salmochelin S4 Fe III transport via ABC system periplasm, EC 3.6.3.34
   ATP [cytosol] + H2O [cytosol] + Salmochelin-S4-Fe-III [periplasm] => ADP [cytosol] + Phosphate [cytosol] + H+ [cytosol] + Salmochelin-S4-Fe-III [cytosol]
   Genes: G_PA14_10170 and G_PA14_10180 and G_PA14_10160 and G_PA14_10140

27. Salmochelin S4 Fe III reduction Fe III unloading
   Reduced riboflavin + 2 Salmochelin-S4-Fe-III => 2 H+ + Riboflavin + 2 Fe2+ + 2 Salmochelin-S4  (cytosol)

28. Iron (Fe+2) transport out via proton antiport (periplasm)
   H+ [periplasm] + Fe2+ [cytosol] => H+ [cytosol] + Fe2+ [periplasm]
   Genes: G_PA14_12610

29. Iron (+2) transport in via permease (no H+)
   Fe2+ [periplasm] => Fe2+ [cytosol]
   Genes: G_PA14_69300

30. Ferroxidase, EC 1.16.3.1
   4 H+ + O2 + 4 Fe2+ => 2 H2O + 4 Fe3+  (periplasm)
   Genes: G_PA14_18670

31. Iron (III) transport via ABC system (periplasm to cytoplasm), EC 3.6.3.30
   ATP [cytosol] + H2O [cytosol] + Fe3+ [periplasm] => ADP [cytosol] + Phosphate [cytosol] + H+ [cytosol] + Fe3+ [cytosol]
   Genes: (G_PA14_62000 and G_PA14_62010 and G_PA14_18600) or (G_PA14_68900 and G_PA14_68890 and G_PA14_18600)

32. Salmochelin S4 transport secretion periplasm
   H+ [periplasm] + Salmochelin-S4 [periplasm] => H+ [cytosol] + Salmochelin-S4 [extracellular space]

33. Sulfate transport via ABC system (periplasm), EC 3.6.3.25
   ATP [cytosol] + H2O [cytosol] + Sulfate [periplasm] => ADP [cytosol] + Phosphate [cytosol] + H+ [cytosol] + Sulfate [cytosol]
   Genes: (G_PA14_03650 and G_PA14_03700 and G_PA14_03680 and G_PA14_03670) or (G_PA14_03650 and G_PA14_03680 and G_PA14_03670 and G_PA14_45110)

34. Thiosulfate transport via ABC system (periplasm), EC 3.6.3.25
   ATP [cytosol] + H2O [cytosol] + Thiosulfate [periplasm] => ADP [cytosol] + Phosphate [cytosol] + H+ [cytosol] + Thiosulfate [cytosol]
   Genes: (G_PA14_03650 and G_PA14_03700 and G_PA14_03680 and G_PA14_03670) or (G_PA14_03650 and G_PA14_03680 and G_PA14_03670 and G_PA14_45110)

35. Arsenate reductase, EC 1.20.4.1
   2 Reduced glutathione + Arsenate => H2O + Oxidized glutathione + Arsenite  (cytosol)
   Genes: G_PA14_51980 or G_PA14_35100

36. Mercury (Hg+2) ABC transporter (periplasm), EC 3.6.3.3, 3.6.3.5
   ATP [cytosol] + H2O [cytosol] + Hg2+ [cytosol] => ADP [cytosol] + Phosphate [cytosol] + H+ [cytosol] + Hg2+ [periplasm]
   Genes: G_PA14_16660

37. Nitrite transport in via proton symport, reversible (periplasm)
   H+ [periplasm] + Nitrite [periplasm] <=> H+ [cytosol] + Nitrite [cytosol]
   Genes: G_PA14_28170

38. Cadmium (Cd+2) ABC transporter (periplasm), EC 3.6.3.3, 3.6.3.46, 3.6.3.5
   ATP [cytosol] + H2O [cytosol] + Cadmium [cytosol] => ADP [cytosol] + Phosphate [cytosol] + H+ [cytosol] + Cadmium [periplasm]
   Genes: G_PA14_16660

39. Cadmium (+2) transport in via permease (no H+)
   Cadmium [periplasm] => Cadmium [cytosol]

40. Cobalt transport in via permease (no H+)
   Co2+ [periplasm] => Co2+ [cytosol]
   Genes: G_PA14_12300

41. Cobalt (Co+2) ABC transporter (periplasm), EC 3.6.3.3, 3.6.3.5
   ATP [cytosol] + H2O [cytosol] + Co2+ [cytosol] => ADP [cytosol] + Phosphate [cytosol] + H+ [cytosol] + Co2+ [periplasm]
   Genes: G_PA14_16660

42. Potassium ABC transporter (periplasm), EC 3.6.3.10, 3.6.3.12
   ATP [cytosol] + H2O [cytosol] + Potassium [periplasm] => ADP [cytosol] + Phosphate [cytosol] + H+ [cytosol] + Potassium [cytosol]
   Genes: G_PA14_43400 and G_PA14_43380 and G_PA14_43370 and G_PA14_43405

43. Potassium transport out via proton antiport (periplasm)
   H+ [periplasm] + Potassium [cytosol] => H+ [cytosol] + Potassium [periplasm]
   Genes: G_PA14_48700 or G_PA14_66380 or G_PA14_72940

44. Potassium transport in via proton symport (periplasm)
   H+ [periplasm] + Potassium [periplasm] => H+ [cytosol] + Potassium [cytosol]
   Genes: G_PA14_52400 or (G_PA14_00170 and G_PA14_40470) or (G_PA14_00170 and G_PA14_40470) or G_PA14_67630

45. Manganese (Mn+2) transport out via proton antiport (periplasm)
   H+ [periplasm] + Mn2+ [cytosol] => H+ [cytosol] + Mn2+ [periplasm]
   Genes: G_PA14_05200 or G_PA14_12610

46. Manganese Mn2 transport via ABC system periplasm, EC 3.6.3.35, 3.6.3.-
   ATP [cytosol] + H2O [cytosol] + Mn2+ [periplasm] => ADP [cytosol] + Phosphate [cytosol] + H+ [cytosol] + Mn2+ [cytosol]
   Genes: G_PA14_33560 and G_PA14_33540 and G_PA14_33550

47. Nickle (Ni+2) transport out via proton antiport (periplasm)
   H+ [periplasm] + Nickel [cytosol] => H+ [cytosol] + Nickel [periplasm]
   Genes: G_PA14_05200 or G_PA14_12610

48. Nickel transport via ABC system (uptake, periplasm), EC 3.6.3.24
   ATP [cytosol] + H2O [cytosol] + Nickel [periplasm] => ADP [cytosol] + Phosphate [cytosol] + H+ [cytosol] + Nickel [cytosol]

49. Zinc (Zn+2) ABC transporter, efflux (periplasm), EC 3.6.3.5, 3.6.3.3
   ATP [cytosol] + H2O [cytosol] + Zinc [cytosol] => ADP [cytosol] + Phosphate [cytosol] + H+ [cytosol] + Zinc [periplasm]
   Genes: G_PA14_16660

50. Zinc transport in via permease (no H+)
   Zinc [periplasm] => Zinc [cytosol]
   Genes: G_PA14_57990

51. Zinc (Zn+2) transport via ABC system (periplasm), EC 3.6.3.5, 3.6.3.-
   ATP [cytosol] + H2O [cytosol] + Zinc [periplasm] => ADP [cytosol] + Phosphate [cytosol] + H+ [cytosol] + Zinc [cytosol]
   Genes: (G_PA14_72550 and G_PA14_72590 and G_PA14_72580) or (G_PA14_33560 and G_PA14_33550 and G_PA14_33540)

Genes: G_PA14_16660, G_PA14_12300, G_PA14_37790, G_PA14_37810, G_PA14_13170, G_PA14_19560, G_PA14_12710, G_PA14_34190, G_PA14_12610, G_PA14_69300, G_PA14_62000, G_PA14_62010, G_PA14_18600, G_PA14_68900, G_PA14_68890, G_PA14_26360, G_PA14_26400, G_PA14_26390, G_PA14_10160, G_PA14_10170, G_PA14_10140, G_PA14_10180, G_PA14_65750, G_PA14_18670, G_PA14_43400, G_PA14_43380, G_PA14_43370, G_PA14_43405, G_PA14_48700, G_PA14_66380, G_PA14_72940, G_PA14_52460, G_PA14_63800, G_PA14_05200, G_PA14_33560, G_PA14_33540, G_PA14_33550, G_PA14_40390, G_PA14_40410, G_PA14_40420, G_PA14_41000, G_PA14_13620, G_PA14_16030, G_PA14_17010, G_PA14_69795, G_PA14_24780, G_PA_s0001, G_PA14_55770, G_PA14_05870, G_PA14_70830, G_PA14_70810, G_PA14_70850, G_PA14_70860, G_PA14_03650, G_PA14_03700, G_PA14_03680, G_PA14_03670, G_PA14_45110, G_PA14_57990, G_PA14_72550, G_PA14_72590, G_PA14_72580, G_PA14_51980, G_PA14_35100, G_PA14_52400, G_PA14_00170, G_PA14_40470, G_PA14_67630, G_PA14_28170